One subsystem of SRR9221893.asm1 (Gibbons-Lab/2021_microbiome_course_data), a genome-scale metabolic model of an organism or community that the file does not name: 11 reactions and 5 genes.
The model file names no subsystems; reactions are grouped by the subsystem or pathway that their identifiers have in BiGG, VMH, KEGG or MetaCyc, so a group may be only a fragment of its pathway.

- D-erythro-1-(Imidazol-4-yl)glycerol 3-phosphate → H2O + 3-(Imidazol-4-yl)-2-oxopropyl phosphate in the cytosol. Imidazoleglycerol-phosphate dehydratase (EC 4.2.1.19), no gene assigned.
- L-Glutamate + 3-(Imidazol-4-yl)-2-oxopropyl phosphate → 2-Oxoglutarate + L-Histidinol phosphate in the cytosol. Histidinol-phosphate transaminase (EC 2.6.1.9), encoded by k79_47_60 or k79_64_50.
- H2O + L-Histidinol phosphate → L-Histidinol + Phosphate in the cytosol. Histidinol-phosphatase (EC 3.1.3.15), encoded by k79_92_230.
- H2O + L-Histidinol + 2 NAD+ → 3 H+ + L-Histidine + 2 NADH in the cytosol. Histidinol dehydrogenase, cytosol (EC 1.1.1.23), no gene assigned.
- L-Histidine → Ammonium + Urocanate in the cytosol. Histidase r (EC 4.3.1.3), no gene assigned.
- H2O + Urocanate → 4-Imidazolone-5-propanoate in the cytosol. Urocanase (EC 4.2.1.49), no gene assigned.
- ATP + Alpha-D-Ribose 5-phosphate ⇌ AMP + H+ + 5-Phospho-alpha-D-ribose 1-diphosphate in the cytosol. Phosphoribosylpyrophosphate synthetase (EC 2.7.6.1), encoded by k79_83_17.
- ATP + 5-Phospho-alpha-D-ribose 1-diphosphate → Diphosphate + 1-(5-Phosphoribosyl)-ATP in the cytosol. ATP phosphoribosyltransferase (EC 2.4.2.17), no gene assigned.
- H2O + 1-(5-Phosphoribosyl)-ATP → H+ + Diphosphate + 1-(5-Phosphoribosyl)-AMP in the cytosol. Phosphoribosyl-ATP pyrophosphatase (EC 3.6.1.31), encoded by k79_41_17.
- H2O + 1-(5-Phosphoribosyl)-AMP → 1-(5-Phosphoribosyl)-5-[(5-phosphoribosylamino)methylideneamino]imidazole-4-carboxamide in the cytosol. Phosphoribosyl-AMP cyclohydrolase (EC 3.5.4.19), no gene assigned.
- 1-(5-Phosphoribosyl)-5-[(5-phosphoribosylamino)methylideneamino]imidazole-4-carboxamide ⇌ 5-[(5-phospho-1-deoxyribulos-1-ylamino)methylideneamino]-1-(5-phosphoribosyl)imidazole-4-carboxamide in the cytosol. 1-(5-phosphoribosyl)-5-[(5-phosphoribosylamino)methylideneamino)imidazole-4-carboxamide isomerase (EC 5.3.1.16), no gene assigned.

Genes: k79_92_230, k79_47_60, k79_64_50, k79_41_17, k79_83_17

Subsystem: Histidine metabolism